One subsystem of Lactobacillus sakei strain FBL1 (Tjmoutinho/Lactobacillus), a genome-scale metabolic model of Latilactobacillus sakei: 12 reactions and 14 genes.
The model file names no subsystems; reactions are grouped by the subsystem or pathway that their identifiers have in BiGG, VMH, KEGG or MetaCyc, so a group may be only a fragment of its pathway.

reaction | equation | compartment | EC | gene rule | PMID
ATP:D-ribulose 5-phosphotransferase | ATP + D-Ribulose <=> ADP + H+ + D-Ribulose5-phosphate | cytosol | 2.7.1.16, 2.7.1.47 | 1599_._19_._peg_._702 or 1599_._19_._peg_._1154 | -
D-xylose aldose-ketose-isomerase | Xylose <=> D-Lyxulose | cytosol | 5.3.1.5 | 1599_._19_._peg_._994 | -
UTP:alpha-D-glucose-1-phosphate uridylyltransferase | UTP + Glucose-1-phosphate <=> PPi + UDP-glucose | cytosol | 2.7.7.9 | 1599_._19_._peg_._1871 | -
rxn05122 | H2O + Digalacturonate <=> 2 D-Galacturonate | cytosol | 3.2.1.67 | 1599_._19_._peg_._582 | -
D-Galacturonate aldose-ketose-isomerase | D-Galacturonate <=> D-Tagaturonate | cytosol | 5.3.1.12 | 1599_._19_._peg_._1210 | -
L-Arabitol:NADP+ 1-oxidoreductase | NADP + L-Lyxitol <=> NADPH + H+ + L-Arabinose | cytosol | 1.1.1.21 | 1599_._19_._peg_._1975 or 1599_._19_._peg_._552 | -
L-Arabinose aldose-ketose-isomerase | L-Arabinose <=> L-Ribulose | cytosol | 5.3.1.4 | 1599_._19_._peg_._700 or 1599_._19_._peg_._1098 | -
ATP:L-ribulose 5-phosphotransferase | ATP + L-Ribulose <=> ADP + H+ + L-ribulose-5-phosphate | cytosol | 2.7.1.16 | 1599_._19_._peg_._702 | -
L-ribulose-5-phosphate 4-epimerase | L-ribulose-5-phosphate <=> D-Xylulose5-phosphate | cytosol | 5.1.3.4 | 1599_._19_._peg_._701 | -
L-ribulose-5-phosphate 3-epimerase | L-ribulose-5-phosphate <=> L-Xylulose 5-phosphate | cytosol | 5.-.-.-, 5.1.3.1, 5.1.3.22 | 1599_._19_._peg_._1122 or 1599_._19_._peg_._345 | -
D-glucuronate aldose-ketose-isomerase | Glucuronate <=> D-Fructuronate | cytosol | 5.3.1.12 | 1599_._19_._peg_._1210 | -
L-xylulose 1-phosphate glycolaldehyde-lyase (glycerone-phosphate-forming) | L-Xylulose 1-phosphate <=> Glycerone-phosphate + Glycolaldehyde | cytosol | 4.1.2.19 | 1599_._19_._peg_._2021 | -

Genes: 1599_._19_._peg_._701, 1599_._19_._peg_._702, 1599_._19_._peg_._1154, 1599_._19_._peg_._700, 1599_._19_._peg_._1098, 1599_._19_._peg_._994, 1599_._19_._peg_._1871, 1599_._19_._peg_._582, 1599_._19_._peg_._1210, 1599_._19_._peg_._1122, 1599_._19_._peg_._345, 1599_._19_._peg_._1975, 1599_._19_._peg_._552, 1599_._19_._peg_._2021

Subsystem: Pentose and glucuronate interconversions